Amino acids and related molecules in an organism or community that the file does not name
Subsystem of E_siraeum (behzadk/ParaGEM), a genome-scale metabolic model of an organism or community that the file does not name. It holds 5 reactions and 3 genes.
The model file names no subsystems; reactions are grouped by the subsystem or pathway that their identifiers have in BiGG, VMH, KEGG or MetaCyc, so a group may be only a fragment of its pathway.

1. Dihydroxy acid dehydratase  2 3 dihydroxy 3 methylpentanoate (DHAD3)
   (R)-2,3-Dihydroxy-3-methylpentanoate → H2O + R 2 Oxo 3 methylpentanoate  (cytosol)
   Genes: EDS00681_1

2. Isoleucine dehydrogenase (ILEDHr), EC 1.4.1.20, 1.4.1.9
   H2O + L-Isoleucine + NAD+ ⇌ H+ + NADH + Ammonium + R 2 Oxo 3 methylpentanoate  (cytosol)

3. Ornithine carbamoyltransferase (OCBT_1), EC 2.1.3.3
   Carbamoyl phosphate + L Ornithine ⇌ L-Citrulline + H+ + Phosphate  (cytosol)
   Genes: EDS00194_1

4. Phosphoribosyl AMP cyclohydrolase (PRAMPC_1), EC 3.5.4.19
   H+ + H2O + 1-(5-Phosphoribosyl)-AMP → 1-(5-Phosphoribosyl)-5-[(5-phosphoribosylamino)methylideneamino]imidazole-4-carboxamide  (cytosol)
   Genes: EDS01176_1

5. O succinylhomoserine lyase  methanethiol (SHSL3), EC 4.2.99.9
   O-Succinyl-L-homoserine + Methanethiol → H+ + L-Methionine + Succinate  (cytosol)

Genes: EDS00681_1, EDS00194_1, EDS01176_1